One subsystem of BiGGr 562_46723, a genome-scale metabolic model of Escherichia coli (genome 562.46723): 19 reactions and 20 genes.
The model file names no subsystems; reactions are grouped by the subsystem or pathway that their identifiers have in BiGG, VMH, KEGG or MetaCyc, so a group may be only a fragment of its pathway.

reaction | equation | compartment | EC | gene rule | PMID
homoserine O-succinyltransferase | L-homoserine + succinyl-CoA(5-) => coenzyme A(4-) + O-succinyl-L-homoserinate(1-) | cytosol | 2.3.1.46 | LKOMKNJG_05072 | -
L-amino acid N-acyltransferase | acetyl-CoA(4-) + L-methionine <=> N-acetyl-L-methionine(1-) + coenzyme A(4-) + hydron | cytosol | - | LKOMKNJG_02749 | -
3-hydroxy-2,4-pentadione 5-phosphate thiolase | 3-hydroxy-5-phosphonooxypentane-2,4-dione + coenzyme A(4-) => acetyl-CoA(4-) + glycerone phosphate(2-) | cytosol | - | LKOMKNJG_02670 | -
O-succinylhomoserine lyase (L-cysteine) | L-cysteine zwitterion + O-succinyl-L-homoserinate(1-) => L-cystathionine + hydron + succinate(2-) | cytosol | 2.5.1.48 | LKOMKNJG_05147 | -
cystathionine b-lyase | L-cystathionine + H2O => L-homocysteine zwitterion + ammonium + pyruvate | cytosol | 4.4.1.8 | LKOMKNJG_00805 or LKOMKNJG_02461 | -
Methionine synthase | 5-Methyltetrahydrofolate + L-homocysteine zwitterion => hydron + L-methionine + (6S)-5,6,7,8-tetrahydrofolate(2-) | cytosol | - | LKOMKNJG_05066 or LKOMKNJG_05268 | -
methionine adenosyltransferase | ATP(4-) + H2O + L-methionine => (S)-S-adenosyl-L-methionine + phosphate + diphosphate(3-) | cytosol | 2.5.1.6 | LKOMKNJG_00868 | -
homocysteine S-methyltransferase | (S)-S-adenosyl-L-methionine + L-homocysteine zwitterion => S-adenosyl-L-homocysteine zwitterion + hydron + L-methionine | cytosol | 2.1.1, 2.1.1.10 | GAP | -
S-adenosylhomocysteine nucleosidase | S-adenosyl-L-homocysteine zwitterion + H2O => adenine + S-(5-deoxy-D-ribos-5-yl)-L-homocysteine | cytosol | 3.2.2.9 | LKOMKNJG_04458 | -
S-ribosylhomocysteine cleavage enzyme | S-(5-deoxy-D-ribos-5-yl)-L-homocysteine => (S)-4,5-dihydroxypentane-2,3-dione + L-homocysteine zwitterion | cytosol | 4.4.1.21 | LKOMKNJG_01152 | -
autoinducer-2 kinase | ATP(4-) + (S)-4,5-dihydroxypentane-2,3-dione => ADP(3-) + (2S)-2-hydroxy-3,4-diketopentyl phosphate(2-) + hydron | cytosol | - | LKOMKNJG_02676 | -
Phospho-AI-2 isomerase | (2S)-2-hydroxy-3,4-diketopentyl phosphate(2-) => 3-hydroxy-5-phosphonooxypentane-2,4-dione | cytosol | - | LKOMKNJG_02669 | -
4,5-dihydroxy-2,3-pentanedione cyclization (spontaneous) | (S)-4,5-dihydroxypentane-2,3-dione => (2R,4S)-2-methyl-2,4-dihydroxydihydrofuran-3-one | cytosol | - | none (spontaneous) | -
(2R,4S)-2-methyl-2,3,3,4-tetrahydroxytetrahydrofuran synthesis (spontaneous) | H2O + (2R,4S)-2-methyl-2,4-dihydroxydihydrofuran-3-one => (2R,4S)-2-methyltetrahydrofuran-2,3,3,4-tetrol | cytosol | - | none (spontaneous) | -
Homocysteine Methyltransferase | L-homocysteine zwitterion + S-methyl-L-methionine => hydron + 2 L-methionine | cytosol | 2.1.1.10 | GAP | -
methionine oxidation (spontaneous) | hydrogen peroxide + L-methionine => H2O + L-methionine (S)-S-oxide | cytosol | - | none (spontaneous) | -
L-methionine-S-oxide reductase | Reduced thioredoxin + L-methionine (S)-S-oxide => Oxidized thioredoxin + H2O + L-methionine | cytosol | - | (LKOMKNJG_01255 and LKOMKNJG_04837) or (LKOMKNJG_05320 and LKOMKNJG_04837) or (LKOMKNJG_00241 and LKOMKNJG_01255) or (LKOMKNJG_00241 and LKOMKNJG_05320) | -
methionine oxidation 2 (spontaneous) | hydrogen peroxide + L-methionine => H2O + L-methionine (R)-S-oxide | cytosol | - | none (spontaneous) | -
L-methionine-R-sulfoxide reductase | Reduced thioredoxin + L-methionine (R)-S-oxide => Oxidized thioredoxin + H2O + L-methionine | cytosol | - | (LKOMKNJG_01255 and LKOMKNJG_02298) or (LKOMKNJG_05320 and LKOMKNJG_02298) or (LKOMKNJG_02244 and LKOMKNJG_05320) or (LKOMKNJG_02244 and LKOMKNJG_01255) | -

Genes: LKOMKNJG_05072, LKOMKNJG_01152, LKOMKNJG_00868, LKOMKNJG_04458, LKOMKNJG_00805, LKOMKNJG_02461, LKOMKNJG_05147, LKOMKNJG_05066, LKOMKNJG_05268, LKOMKNJG_01255, LKOMKNJG_04837, LKOMKNJG_05320, LKOMKNJG_00241, LKOMKNJG_02298, LKOMKNJG_02244, LKOMKNJG_02676, LKOMKNJG_02669, LKOMKNJG_02749, LKOMKNJG_02670, GAP

Subsystem: Methionine Metabolism